Triacylglycerol Metabolism TG(14:1(9Z)/15:0/15:1(9Z)) (SMP0006818, PW007676)

Organism: Saccharomyces cerevisiae
Category: Metabolite Pathway / Metabolic

Summary:
A triglyceride (TG, triacylglycerol, TAG, or triacylglyceride) is an ester derived from glycerol and three fatty acids. The biosynthesis of triacylglycerol is localized to the endoplasmic reticulum membrane and starts with glycerol 3-phosphate reacting with acyl-CoA through a glycerol-3-phosphate O-acyltransferase resulting in the release of lysophosphatidic acid (LPA). This, in turn, reacts with an acyl-CoA through a lipase complex resulting in the release of CoA and phosphatidic acid. Phosphatidic acid reacts with water through a phosphatidic acid phosphohydrolase 1 resulting in the release of a phosphate and a diacylglycerol. This reaction can be reversed through a CTP-dependent diacylglycerol kinase. The diacylglycerol reacts in the endoplasmic reticulum with an acyl-CoA through a diacylglycerol O-acyltransferase resulting in the release of coenzyme A and a triacylglycerol. Triacylglycerol metabolism begins with a reaction with water through lipase resulting in the release of a fatty acid, hydrogen ion, and a diacylglycerol. Diacylglycerol then reacts with a lipase 3 resulting in the release of a fatty acid and a monoacylglycerol. Monoacylglycerol reacts with monoglyceride lipase resulting in the release of a fatty acid in glycerol.

Proteins:
Lipase 3 (TGL3, P40308); Lipase 2 (TGL2, P54857); Lipase 5 (TGL5, Q12043); Lipase 4 (TGL4, P36165); Diacylglycerol O-acyltransferase 1 (DGA1, Q08650); Sterol esterase TGL1 (TGL1, P34163); Monoglyceride lipase (YJU3, P28321); Glycerol-3-phosphate O-acyltransferase 2 (GPT2, P36148); Glycerol-3-phosphate O-acyltransferase 1 (SCT1, P32784); acyl-CoA:lyso-phospholipid acyltransferase (ALE1, Q08548); Probable 1-acyl-sn-glycerol-3-phosphate acyltransferase (SLC1, P33333); Lysophosphatidic acid:oleoyl-CoA acyltransferase 1 (LOA1, Q06508); glycerol-3-phosphate O-acyltransferase / dihydroxyacetone phosphate acyltransferase (GPT2, P36148); CTP-dependent diacylglycerol kinase 1 (DGK1, Q12382); Phosphatidic acid phosphohydrolase 1 (PAH1, P32567)

Metabolites:
CDP; Coenzyme A; Cytidine triphosphate; DG(14:1(9Z)/15:1(9Z)/0:0); Fatty Acid; Glycerol; Glycerol 3-phosphate; Hydrogen Ion; LPA(14:1(9Z)/0:0); MG(15:0/0:0/0:0); PA(14:1(9Z)/15:1(9Z)); Palmitic acid; Phosphate; TG(14:1(9Z)/15:0/15:1(9Z)); Water; long-chain fatty acyl-CoA

Reactions and transport:
1. long-chain fatty acyl-CoA + Glycerol 3-phosphate => Coenzyme A + LPA(14:1(9Z)/0:0); catalyst: glycerol-3-phosphate O-acyltransferase / dihydroxyacetone phosphate acyltransferase (GPT2); EC 2.3.1.15,2.3.1.42
2. long-chain fatty acyl-CoA + LPA(14:1(9Z)/0:0) => Coenzyme A + PA(14:1(9Z)/15:1(9Z)); catalyst: oleoyl-CoA: lysophosphatidate acyltransferase (LOA1, ALE1, TGL4, SLC1, TGL5); EC 2.3.1.23,2.3.1.51
3. Water + PA(14:1(9Z)/15:1(9Z)) => DG(14:1(9Z)/15:1(9Z)/0:0) + Phosphate; catalyst: Phosphatidic acid phosphohydrolase 1 (PAH1); EC 3.1.3.4
4. DG(14:1(9Z)/15:1(9Z)/0:0) + Water => Palmitic acid + MG(15:0/0:0/0:0) + Hydrogen Ion; catalyst: Lipase 3 (TGL3); EC 3.1.1.3
5. Water + MG(15:0/0:0/0:0) => Glycerol + Palmitic acid + Hydrogen Ion; catalyst: Monoglyceride lipase (YJU3); EC 3.1.1.23
6. DG(14:1(9Z)/15:1(9Z)/0:0) + MG(15:0/0:0/0:0) => TG(14:1(9Z)/15:0/15:1(9Z))
7. Water + TG(14:1(9Z)/15:0/15:1(9Z)) => DG(14:1(9Z)/15:1(9Z)/0:0) + Hydrogen Ion + Fatty Acid; catalyst: triacylglycerol lipase complex (TGL3, TGL4, TGL5, TGL1, TGL2); EC 3.1.1.13
8. DG(14:1(9Z)/15:1(9Z)/0:0) + long-chain fatty acyl-CoA => Coenzyme A + TG(14:1(9Z)/15:0/15:1(9Z)); catalyst: Diacylglycerol O-acyltransferase 1 (DGA1); EC 2.3.1.20,2.3.1.22
9. DG(14:1(9Z)/15:1(9Z)/0:0) + Cytidine triphosphate => CDP + PA(14:1(9Z)/15:1(9Z)) + Hydrogen Ion; catalyst: CTP-dependent diacylglycerol kinase 1 (DGK1); EC 2.7.1.174
10. long-chain fatty acyl-CoA + Glycerol 3-phosphate => Coenzyme A + LPA(14:1(9Z)/0:0); catalyst: Glycerol-3-phosphate O-acyltransferase (GPT2, SCT1); EC 2.3.1.15,2.3.1.42

References:
PMID 10515935, PMID 16916618, PMID 16267052, PMID 11544256, PMID 8196765, PMID 24374639, PMID 7608137, PMID 1332308, PMID 9169874, PMID 8972579, PMID 8203164, PMID 8408076, PMID 9169867, PMID 9200815